Histidine metabolism in Halococcus morrhuae DSM1307
Subsystem of AGORA 1.03 Halococcus morrhuae DSM1307, a genome-scale metabolic model of Halococcus morrhuae DSM1307. It holds 19 reactions and 26 genes.

- ATP + 5-Phospho-alpha-D-ribose 1-diphosphate -> Diphosphate + 1-(5-Phosphoribosyl)-ATP in the cytosol. ATP phosphoribosyltransferase (EC 2.4.2.17), encoded by g.224181.CDS.2468.
- H2O + 1-(5-Phosphoribosyl)-ATP -> H+ + Diphosphate + 1-(5-Phosphoribosyl)-AMP in the cytosol. phosphoribosyl-ATP pyrophosphatase (EC 3.6.1.31), encoded by g.224181.CDS.1092 and g.224181.CDS.519.
- H2O + 1-(5-Phosphoribosyl)-AMP -> 1-(5-Phosphoribosyl)-5-[(5-phosphoribosylamino)methylideneamino]imidazole-4-carboxamide in the cytosol. phosphoribosyl-AMP cyclohydrolase (EC 3.5.4.19), encoded by g.224181.CDS.1092 and g.224181.CDS.519.
- 1-(5-Phosphoribosyl)-5-[(5-phosphoribosylamino)methylideneamino]imidazole-4-carboxamide <-> 5-[(5-phospho-1-deoxyribulos-1-ylamino)methylideneamino]-1-(5-phosphoribosyl)imidazole-4-carboxamide in the cytosol. 1-(5-phosphoribosyl)-5-[(5-phosphoribosylamino)methylideneamino)imidazole-4-carboxamide isomerase (EC 5.3.1.16), encoded by g.224181.CDS.848.
- L-glutamine + 5-[(5-phospho-1-deoxyribulos-1-ylamino)methylideneamino]-1-(5-phosphoribosyl)imidazole-4-carboxamide -> 5-Amino-1-(5-Phospho-D-ribosyl)imidazole-4-carboxamide + D-erythro-1-(Imidazol-4-yl)glycerol 3-phosphate + L-glutamate(1-) + H+ in the cytosol. Imidazole-glycerol-3-phosphate synthase (EC 2.4.2.-, 4.1.3.-, 4.3.2.), encoded by g.224181.CDS.171 and g.224181.CDS.2761.
- D-erythro-1-(Imidazol-4-yl)glycerol 3-phosphate -> H2O + 3-(Imidazol-4-yl)-2-oxopropyl phosphate in the cytosol. imidazoleglycerol-phosphate dehydratase (EC 4.2.1.19), encoded by g.224181.CDS.293.
- 2-Oxoglutarate + L-Histidinol phosphate <-> L-glutamate(1-) + 3-(Imidazol-4-yl)-2-oxopropyl phosphate in the cytosol. Histidinol-phosphate aminotransferase (EC 2.6.1.9), encoded by g.224181.CDS.1263 and g.224181.CDS.1263.
- H2O + L-Histidinol phosphate -> L-Histidinol + phosphate in the cytosol. histidinol-phosphatase (EC 3.1.3.15), encoded by g.224181.CDS.2373.
- H2O + L-Histidinol + 2 NAD+ -> 3 H+ + L-histidine + 2 NADH in the cytosol. histidinol dehydrogenase (EC 1.1.1.23), encoded by g.224181.CDS.2173.
- L-histidine -> Ammonium + Urocanate in the cytosol. Histidase, encoded by g.224181.CDS.1479.
- H2O + Urocanate -> 4-Imidazolone-5-propanoate in the cytosol. Urocanase (EC 4.2.1.49), encoded by g.224181.CDS.1025 or g.224181.CDS.1443.
- 4-Imidazolone-5-propanoate + H2O -> N-Formimidoyl-L-glutamate + H+ in the cytosol. Imidazolonepropionase (EC 3.5.2, 3.5.2.7), encoded by (g.224181.CDS.1208 or g.224181.CDS.1278) or g.224181.CDS.2528.
- N-Formimidoyl-L-glutamate + H2O + H+ -> Formamide + L-glutamate(1-) in the cytosol. formimidoylglutamase (EC 3.5.3.8), encoded by g.224181.CDS.1125 or g.224181.CDS.1274.
- N-Formimidoyl-L-glutamate + H2O + H+ <-> N-Formyl-L-glutamate + Ammonium in the cytosol. N-Formimino-L-glutamate iminohydrolase, encoded by g.224181.CDS.584.
- H+ + L-histidine -> CO2 + histamium in the cytosol. Histidine Decarboxylase (EC 4.1.1.22, 4.1.1.28), encoded by g.224181.CDS.71.
- L-Histidinol + NAD+ <-> H+ + L-Histidinal + NADH in the cytosol. L-histidinol:NAD+ oxidoreductase, encoded by g.224181.CDS.2173 or g.224181.CDS.2173.
- H2O + L-Histidinal + NAD+ -> 2 H+ + L-histidine + NADH in the cytosol. L-histidinal:NAD+ oxidoreductase, encoded by g.224181.CDS.2173 or g.224181.CDS.2173.
- H2O + imidazole-4-acetaldehyde + NAD+ -> 2 H+ + imidazol-4-ylacetate + NADH in the cytosol. Imidazole Acetaldeyde Dehydrogenase (EC 1.2.1.3), encoded by g.224181.CDS.280 or g.224181.CDS.404 or g.224181.CDS.2048 or g.224181.CDS.945 or g.224181.CDS.2191.
- H2O + Indole-3-acetamide -> indole-3-acetate + Ammonium in the cytosol. iad[c] amidohydrolase, encoded by g.224181.CDS.2508.

Genes: g.224181.CDS.2468, g.224181.CDS.1125, g.224181.CDS.1274, g.224181.CDS.1479, g.224181.CDS.71, g.224181.CDS.2173, g.224181.CDS.2373, g.224181.CDS.1263, g.224181.CDS.171, g.224181.CDS.2761, g.224181.CDS.293, g.224181.CDS.280, g.224181.CDS.404, g.224181.CDS.2048, g.224181.CDS.945, g.224181.CDS.2191, g.224181.CDS.2508, g.224181.CDS.1208, g.224181.CDS.1278, g.224181.CDS.2528, g.224181.CDS.584, g.224181.CDS.1092, g.224181.CDS.519, g.224181.CDS.848, g.224181.CDS.1025, g.224181.CDS.1443